Biotin metabolism in Clostridium butyricum E4 str. BoNT E BL5262
Subsystem of AGORA 1.03 Clostridium butyricum E4 str. BoNT E BL5262, a genome-scale metabolic model of Clostridium butyricum E4 str. BoNT E BL5262. It holds 5 reactions and 10 genes.

reaction | equation | compartment | EC | gene rule | PMID
AMAOTr: adenosylmethionine-8-amino-7-oxononanoate transaminase | 8-Amino-7-oxononanoate + S-Adenosyl-L-methionine ⇌ S-Adenosyl-4-methylthio-2-oxobutanoate + 7,8-Diaminononanoate | cytosol | 2.6.1.62 | g.2662.peg.1964 or g.2662.peg.3211 or g.2662.peg.772 or g.2662.peg.3153 | -
DBTS: dethiobiotin synthase | ATP + CO2 + 7,8-Diaminononanoate → ADP + Dethiobiotin + 3 H+ + phosphate | cytosol | 6.3.3.3 | g.2662.peg.3853 | -
BTS4: Biotin synthase | S-Adenosyl-L-methionine + Dethiobiotin + Sulfur → Biotin + 5-Deoxyadenosine + H+ + L-methionine | cytosol | 2.8.1.6 | g.2662.peg.4094 | -
BACCLi: biotin-[acetyl-CoA-carboxylase] ligase, irreversible | Biotinyl-5-AMP + Diphosphate → ATP + Biotin + H+ | cytosol | - | g.2662.peg.2138 | -
BTNCLi: biotin-carboxyl-carrier-protein:carbon-dioxide ligase (ADP-forming) | Holocarboxylase (biotin covalent bound to Lys residue of apoC) + ATP + Bicarbonate → ADP + Carboxybiotin-carboxyl-carrier protein + H+ + phosphate | cytosol | - | g.2662.peg.2892 and (g.2662.peg.994 or g.2662.peg.2849) and g.2662.peg.2138 and g.2662.peg.2138 | -